One subsystem of Populus_trichocarpa_SEED_model (dengxiao01/model_contorl), a genome-scale metabolic model of Populus trichocarpa: 3 reactions and 3 genes.
The model file names no subsystems; reactions are grouped by the subsystem or pathway that their identifiers have in BiGG, VMH, KEGG or MetaCyc, so a group may be only a fragment of its pathway.

reaction | equation | compartment | EC | gene rule | PMID
NADPH thioredoxin reductase | NADPH + Ox-Thioredoxin → NADP + H+ + Red-Thioredoxin | cytosol_0 | 1.8.1.9 | Potri.006G049100.1 or Potri.001G456800.1 or Potri.011G145100.1 | -
NADPH thioredoxin reductase d0 | NADPH + Ox-Thioredoxin → NADP + H+ + Red-Thioredoxin | stroma_0 | 1.8.1.9 | Potri.006G049100.1 or Potri.001G456800.1 or Potri.011G145100.1 | -
NADPH thioredoxin reductase m0 | NADPH + Ox-Thioredoxin → NADP + H+ + Red-Thioredoxin | mitochondria_0 | 1.8.1.9 | Potri.006G049100.1 or Potri.001G456800.1 or Potri.011G145100.1 | -

Subsystem: thioredoxin pathway